One subsystem of Model Exported from COBRA Toolbox (emilpaulitz/PCM), a genome-scale metabolic model of an organism or community that the file does not name: 4 reactions.

1. L-serine hydro-lyase (adding homocysteine; L-cystathionine-forming), EC 4.2.1.22
   Homocysteine + Serine + 0.447846 prot_standard → H2O, water + Cystathionine  (chloroplast)
   Rhea 10112, 10113; KEGG R01290; MetaNetX MNXR97019
   Note: Evidence and GPR from Uniprot or BRENDA

2. L-serine hydro-lyase (adding homocysteine; L-cystathionine-forming) (reversible), EC 4.2.1.22
   H2O, water + Cystathionine + 0.447846 prot_standard → Homocysteine + Serine  (chloroplast)
   Rhea 10112, 10113; KEGG R01290; MetaNetX MNXR97019
   Note: Evidence and GPR from Uniprot or BRENDA

3. O-succinyl-L-homoserine succinate-lyase (adding cysteine) (reversible), EC 2.5.1.48
   Succinate + Cystathionine + 0.447846 prot_standard → Cysteine + O-Succinyl-L-homoserine  (chloroplast)
   Rhea 20397, 20398; KEGG R03260; MetaNetX MNXR104380
   Note: Imported from aragem model, gpr from Uniprot

4. O-succinyl-L-homoserine succinate-lyase (adding cysteine), EC 2.5.1.48
   Cysteine + O-Succinyl-L-homoserine + 0.447846 prot_standard → Succinate + Cystathionine  (chloroplast)
   Rhea 20397, 20398; KEGG R03260; MetaNetX MNXR104380
   Note: Imported from aragem model, gpr from Uniprot

Subsystem: MetaCyc:homocysteine and cysteine interconversion